Aminobenzoate degradation in Citrobacter koseri (strain ATCC BAA-895 / CDC 4225-83 / SGSC4696)
Subsystem of Path2Models BMID000000141505, a genome-scale metabolic model of Citrobacter koseri (strain ATCC BAA-895 / CDC 4225-83 / SGSC4696). It holds 7 reactions and 10 genes.
The model assigns no subsystems; reactions are grouped by the KEGG pathway of their KEGG reaction, so a group may be only a fragment of its pathway. Arrows are two-way because the pipeline did not curate directions.

1. (S)-3-Hydroxybutanoyl-CoA hydro-lyase, EC 4.2.1.-, 4.2.1.116, 4.2.1.17, 4.2.1.55
   H2O + crotonoyl-CoA(4-) <=> (S)-3-hydroxybutanoyl-CoA(4-)  (intracellular)
   Genes: fadB [CKO_00188] or fadJ [CKO_00449]

2. 4-Nitrophenyl phosphate phosphohydrolase, EC 3.1.3.1, 3.1.3.2, 3.1.3.41
   H2O + 4-nitrophenyl phosphate <=> H(+) + 4-nitrophenolate + phosphate  (intracellular)
   Genes: phoA [CKO_02788] or aphA [CKO_03845]

3. Benzoyl phosphate phosphohydrolase, EC 3.6.1.7
   H2O + Benzoyl phosphate <=> 2 H(+) + benzoate + phosphate  (intracellular)
   Genes: yccX [CKO_02098]

4. Acylamide aminohydrolase, EC 3.5.1.13, 3.5.1.4, 3.5.5.1
   H2O + benzamide <=> NH4(+) + benzoate  (intracellular)
   Genes: clbL [CKO_00871]

5. benzoate:CoA ligase (AMP-forming), EC 6.2.1.25
   diphosphate(3-) + AMP + benzoyl-CoA <=> CoA + benzoate + ATP  (intracellular)
   Genes: MetaCyc_GJ8L_3339_MONOMER

6. 3-hydroxy-5-oxohexanoyl-CoA:acetate CoA-transferase, EC 2.8.3.-, 2.8.3.8
   acetate + 3-hydroxy-5- oxohexanoyl-CoA <=> acetyl-CoA(4-) + 3-hydroxy-5-oxohexanoate  (intracellular)
   Genes: CKO_RS02420 [CKO_00547] or atoD [CKO_00548]

7. R05420, EC 3.1.1.-, 3.1.1.92
   H2O + 4-sulfomuconolactone <=> H(+) + maleylacetate + HSO(3)(-)  (intracellular)
   Genes: aes [CKO_02673]